Metabolic pathways - Echinicola soli (part 1 of 7)
KEGG pathway echi01100
Organism: Echinicola soli (Prokaryotes > Bacteria > Bacteroidota > Echinicola)
Derived from the reference map by orthology, which does not show that the pathway is active here.
Only part of this genome's gene assignments is listed here.
Class: Pathway map

Fatty acid biosynthesis, elongation (module M00083, complete in this genome):
1. Acetyl-[acyl-carrier protein] + Malonyl-[acyl-carrier protein] <=> Acetoacetyl-[acp]. Acetyl-[acyl-carrier protein] + Malonyl-[acyl-carrier protein] <=> Acetoacetyl-[acp] + CO2 + Acyl-carrier protein (R04355, EC 2.3.1.179). Catalysed by 3-oxoacyl-[acyl-carrier-protein] synthase II: FKX85_00470, fabF (FKX85_01980), fabF (FKX85_10915).
2. Acetoacetyl-[acp] <=> (3R)-3-Hydroxybutanoyl-[acyl-carrier protein]. (3R)-3-Hydroxybutanoyl-[acyl-carrier protein] + NADP+ <=> Acetoacetyl-[acp] + NADPH + H+ (R04533, EC 1.1.1.100). Catalysed by 3-oxoacyl-[acyl-carrier protein] reductase: FKX85_20375, fabG (FKX85_21030).
3. (3R)-3-Hydroxybutanoyl-[acyl-carrier protein] <=> But-2-enoyl-[acyl-carrier protein]. (3R)-3-Hydroxybutanoyl-[acyl-carrier protein] <=> But-2-enoyl-[acyl-carrier protein] + H2O (R04428, EC 4.2.1.59). Catalysed by UDP-3-O-[3-hydroxymyristoyl] N-acetylglucosamine deacetylase / 3-hydroxyacyl-[acyl-carrier-protein] dehydratase: FKX85_10655.
4. But-2-enoyl-[acyl-carrier protein] <=> Butyryl-[acp]. Butyryl-[acp] + NAD+ <=> But-2-enoyl-[acyl-carrier protein] + NADH + H+ (R04429, EC 1.3.1.9). Catalysed by enoyl-[acyl-carrier protein] reductase I: FKX85_09810. Alternatively: Butyryl-[acp] + NADP+ <=> But-2-enoyl-[acyl-carrier protein] + NADPH + H+ (R04430, EC 1.3.1.10). Catalysed by enoyl-[acyl-carrier protein] reductase I: FKX85_09810.
5. Butyryl-[acp] + Malonyl-[acyl-carrier protein] <=> 3-Oxohexanoyl-[acp]. Butyryl-[acp] + Malonyl-[acyl-carrier protein] <=> 3-Oxohexanoyl-[acp] + CO2 + Acyl-carrier protein (R04952, EC 2.3.1.179). Catalysed by 3-oxoacyl-[acyl-carrier-protein] synthase II: FKX85_00470, fabF.
6. 3-Oxohexanoyl-[acp] <=> (3R)-3-Hydroxyhexanoyl-[acyl-carrier protein]. (3R)-3-Hydroxyhexanoyl-[acyl-carrier protein] + NADP+ <=> 3-Oxohexanoyl-[acp] + NADPH + H+ (R04953, EC 1.1.1.100). Catalysed by 3-oxoacyl-[acyl-carrier protein] reductase: FKX85_20375, fabG.
7. (3R)-3-Hydroxyhexanoyl-[acyl-carrier protein] <=> trans-Hex-2-enoyl-[acp]. (3R)-3-Hydroxyhexanoyl-[acyl-carrier protein] <=> trans-Hex-2-enoyl-[acp] + H2O (R04954, EC 4.2.1.59). Catalysed by UDP-3-O-[3-hydroxymyristoyl] N-acetylglucosamine deacetylase / 3-hydroxyacyl-[acyl-carrier-protein] dehydratase: FKX85_10655.
8. trans-Hex-2-enoyl-[acp] <=> Hexanoyl-[acp]. Hexanoyl-[acp] + NAD+ <=> trans-Hex-2-enoyl-[acp] + NADH + H+ (R04955, EC 1.3.1.9). Catalysed by enoyl-[acyl-carrier protein] reductase I: FKX85_09810. Alternatively: Hexanoyl-[acp] + NADP+ <=> trans-Hex-2-enoyl-[acp] + NADPH + H+ (R04956, EC 1.3.1.10). Catalysed by enoyl-[acyl-carrier protein] reductase I: FKX85_09810.
9. Hexanoyl-[acp] + Malonyl-[acyl-carrier protein] <=> 3-Oxooctanoyl-[acp]. Hexanoyl-[acp] + Malonyl-[acyl-carrier protein] <=> 3-Oxooctanoyl-[acp] + CO2 + Acyl-carrier protein (R04957, EC 2.3.1.179). Catalysed by 3-oxoacyl-[acyl-carrier-protein] synthase II: FKX85_00470, fabF.
10. 3-Oxooctanoyl-[acp] <=> (3R)-3-Hydroxyoctanoyl-[acyl-carrier protein]. (3R)-3-Hydroxyoctanoyl-[acyl-carrier protein] + NADP+ <=> 3-Oxooctanoyl-[acp] + NADPH + H+ (R04536, EC 1.1.1.100). Catalysed by 3-oxoacyl-[acyl-carrier protein] reductase: FKX85_20375, fabG.
11. (3R)-3-Hydroxyoctanoyl-[acyl-carrier protein] <=> trans-Oct-2-enoyl-[acp]. (3R)-3-Hydroxyoctanoyl-[acyl-carrier protein] <=> trans-Oct-2-enoyl-[acp] + H2O (R04537, EC 4.2.1.59). Catalysed by UDP-3-O-[3-hydroxymyristoyl] N-acetylglucosamine deacetylase / 3-hydroxyacyl-[acyl-carrier-protein] dehydratase: FKX85_10655.
12. trans-Oct-2-enoyl-[acp] <=> Octanoyl-[acp]. Octanoyl-[acp] + NAD+ <=> trans-Oct-2-enoyl-[acp] + NADH + H+ (R04958, EC 1.3.1.9). Catalysed by enoyl-[acyl-carrier protein] reductase I: FKX85_09810. Alternatively: Octanoyl-[acp] + NADP+ <=> trans-Oct-2-enoyl-[acp] + NADPH + H+ (R04959, EC 1.3.1.10). Catalysed by enoyl-[acyl-carrier protein] reductase I: FKX85_09810.
13. Octanoyl-[acp] + Malonyl-[acyl-carrier protein] <=> 3-Oxodecanoyl-[acp]. Octanoyl-[acp] + Malonyl-[acyl-carrier protein] <=> 3-Oxodecanoyl-[acp] + CO2 + Acyl-carrier protein (R04960, EC 2.3.1.179). Catalysed by 3-oxoacyl-[acyl-carrier-protein] synthase II: FKX85_00470, fabF.
14. 3-Oxodecanoyl-[acp] <=> (3R)-3-Hydroxydecanoyl-[acyl-carrier protein]. (3R)-3-Hydroxydecanoyl-[acyl-carrier protein] + NADP+ <=> 3-Oxodecanoyl-[acp] + NADPH (R04534, EC 1.1.1.100). Catalysed by 3-oxoacyl-[acyl-carrier protein] reductase: FKX85_20375, fabG.
15. (3R)-3-Hydroxydecanoyl-[acyl-carrier protein] <=> trans-Dec-2-enoyl-[acp]. (3R)-3-Hydroxydecanoyl-[acyl-carrier protein] <=> trans-Dec-2-enoyl-[acp] + H2O (R04535, EC 4.2.1.59). Catalysed by UDP-3-O-[3-hydroxymyristoyl] N-acetylglucosamine deacetylase / 3-hydroxyacyl-[acyl-carrier-protein] dehydratase: FKX85_10655.
16. trans-Dec-2-enoyl-[acp] <=> Decanoyl-[acp]. Decanoyl-[acp] + NAD+ <=> trans-Dec-2-enoyl-[acp] + NADH + H+ (R04961, EC 1.3.1.9). Catalysed by enoyl-[acyl-carrier protein] reductase I: FKX85_09810. Alternatively: Decanoyl-[acp] + NADP+ <=> trans-Dec-2-enoyl-[acp] + NADPH + H+ (R04962, EC 1.3.1.10). Catalysed by enoyl-[acyl-carrier protein] reductase I: FKX85_09810.
17. Decanoyl-[acp] + Malonyl-[acyl-carrier protein] <=> 3-Oxododecanoyl-[acp]. Decanoyl-[acp] + Malonyl-[acyl-carrier protein] <=> 3-Oxododecanoyl-[acp] + CO2 + Acyl-carrier protein (R04963, EC 2.3.1.179). Catalysed by 3-oxoacyl-[acyl-carrier-protein] synthase II: FKX85_00470, fabF.
18. 3-Oxododecanoyl-[acp] <=> (3R)-3-Hydroxydodecanoyl-[acyl-carrier protein]. (3R)-3-Hydroxydodecanoyl-[acyl-carrier protein] + NADP+ <=> 3-Oxododecanoyl-[acp] + NADPH + H+ (R04964, EC 1.1.1.100). Catalysed by 3-oxoacyl-[acyl-carrier protein] reductase: FKX85_20375, fabG.
19. (3R)-3-Hydroxydodecanoyl-[acyl-carrier protein] <=> trans-Dodec-2-enoyl-[acp]. (3R)-3-Hydroxydodecanoyl-[acyl-carrier protein] <=> trans-Dodec-2-enoyl-[acp] + H2O (R04965, EC 4.2.1.59). Catalysed by UDP-3-O-[3-hydroxymyristoyl] N-acetylglucosamine deacetylase / 3-hydroxyacyl-[acyl-carrier-protein] dehydratase: FKX85_10655.
20. trans-Dodec-2-enoyl-[acp] <=> Dodecanoyl-[acyl-carrier protein]. Dodecanoyl-[acyl-carrier protein] + NAD+ <=> trans-Dodec-2-enoyl-[acp] + NADH + H+ (R04724, EC 1.3.1.9). Catalysed by enoyl-[acyl-carrier protein] reductase I: FKX85_09810. Alternatively: Dodecanoyl-[acyl-carrier protein] + NADP+ <=> trans-Dodec-2-enoyl-[acp] + NADPH + H+ (R04725, EC 1.3.1.10). Catalysed by enoyl-[acyl-carrier protein] reductase I: FKX85_09810.
21. Dodecanoyl-[acyl-carrier protein] + Malonyl-[acyl-carrier protein] <=> 3-Oxotetradecanoyl-[acp]. Dodecanoyl-[acyl-carrier protein] + Malonyl-[acyl-carrier protein] <=> 3-Oxotetradecanoyl-[acp] + CO2 + Acyl-carrier protein (R04726, EC 2.3.1.179). Catalysed by 3-oxoacyl-[acyl-carrier-protein] synthase II: FKX85_00470, fabF.
22. 3-Oxotetradecanoyl-[acp] <=> (3R)-3-Hydroxytetradecanoyl-[acyl-carrier protein]. (3R)-3-Hydroxytetradecanoyl-[acyl-carrier protein] + NADP+ <=> 3-Oxotetradecanoyl-[acp] + NADPH + H+ (R04566, EC 1.1.1.100). Catalysed by 3-oxoacyl-[acyl-carrier protein] reductase: FKX85_20375, fabG.
23. (3R)-3-Hydroxytetradecanoyl-[acyl-carrier protein] <=> trans-Tetradec-2-enoyl-[acp]. (3R)-3-Hydroxytetradecanoyl-[acyl-carrier protein] <=> trans-Tetradec-2-enoyl-[acp] + H2O (R04568, EC 4.2.1.59). Catalysed by UDP-3-O-[3-hydroxymyristoyl] N-acetylglucosamine deacetylase / 3-hydroxyacyl-[acyl-carrier-protein] dehydratase: FKX85_10655.
24. trans-Tetradec-2-enoyl-[acp] <=> Tetradecanoyl-[acp]. Tetradecanoyl-[acp] + NAD+ <=> trans-Tetradec-2-enoyl-[acp] + NADH + H+ (R04966, EC 1.3.1.9). Catalysed by enoyl-[acyl-carrier protein] reductase I: FKX85_09810. Alternatively: Tetradecanoyl-[acp] + NADP+ <=> trans-Tetradec-2-enoyl-[acp] + NADPH + H+ (R04967, EC 1.3.1.10). Catalysed by enoyl-[acyl-carrier protein] reductase I: FKX85_09810.
25. Tetradecanoyl-[acp] + Malonyl-[acyl-carrier protein] <=> 3-Oxohexadecanoyl-[acp]. Tetradecanoyl-[acp] + Malonyl-[acyl-carrier protein] <=> 3-Oxohexadecanoyl-[acp] + CO2 + Acyl-carrier protein (R04968, EC 2.3.1.179). Catalysed by 3-oxoacyl-[acyl-carrier-protein] synthase II: FKX85_00470, fabF.
26. 3-Oxohexadecanoyl-[acp] <=> (3R)-3-Hydroxypalmitoyl-[acyl-carrier protein]. (3R)-3-Hydroxypalmitoyl-[acyl-carrier protein] + NADP+ <=> 3-Oxohexadecanoyl-[acp] + NADPH + H+ (R04543, EC 1.1.1.100). Catalysed by 3-oxoacyl-[acyl-carrier protein] reductase: FKX85_20375, fabG.
27. (3R)-3-Hydroxypalmitoyl-[acyl-carrier protein] <=> trans-Hexadec-2-enoyl-[acp]. (3R)-3-Hydroxypalmitoyl-[acyl-carrier protein] <=> trans-Hexadec-2-enoyl-[acp] + H2O (R04544, EC 4.2.1.59). Catalysed by UDP-3-O-[3-hydroxymyristoyl] N-acetylglucosamine deacetylase / 3-hydroxyacyl-[acyl-carrier-protein] dehydratase: FKX85_10655.
28. trans-Hexadec-2-enoyl-[acp] <=> Hexadecanoyl-[acp]. Hexadecanoyl-[acp] + NAD+ <=> trans-Hexadec-2-enoyl-[acp] + NADH + H+ (R04969, EC 1.3.1.9). Catalysed by enoyl-[acyl-carrier protein] reductase I: FKX85_09810. Alternatively: Hexadecanoyl-[acp] + NADP+ <=> trans-Hexadec-2-enoyl-[acp] + NADPH + H+ (R04970, EC 1.3.1.10). Catalysed by enoyl-[acyl-carrier protein] reductase I: FKX85_09810.

Tetrahydrofolate biosynthesis, GTP => THF (module M00126, complete in this genome):
1. GTP <=> Formamidopyrimidine nucleoside triphosphate. GTP + H2O <=> Formamidopyrimidine nucleoside triphosphate (R00428, EC 3.5.4.16). Catalysed by GTP cyclohydrolase IA: folE (FKX85_10190).
2. Formamidopyrimidine nucleoside triphosphate <=> 2,5-Diaminopyrimidine nucleoside triphosphate. Formamidopyrimidine nucleoside triphosphate + H2O <=> 2,5-Diaminopyrimidine nucleoside triphosphate + Formate (R05046, EC 3.5.4.16). Catalysed by GTP cyclohydrolase IA: folE.
3. 2,5-Diaminopyrimidine nucleoside triphosphate <=> 2,5-Diamino-6-(5'-triphosphoryl-3',4'-trihydroxy-2'-oxopentyl)-amino-4-oxopyrimidine (R05048, EC 3.5.4.16). Catalysed by GTP cyclohydrolase IA: folE.
4. 2,5-Diamino-6-(5'-triphosphoryl-3',4'-trihydroxy-2'-oxopentyl)-amino-4-oxopyrimidine <=> 7,8-Dihydroneopterin 3'-triphosphate. 7,8-Dihydroneopterin 3'-triphosphate + H2O <=> 2,5-Diamino-6-(5'-triphosphoryl-3',4'-trihydroxy-2'-oxopentyl)-amino-4-oxopyrimidine (R04639, EC 3.5.4.16). Catalysed by GTP cyclohydrolase IA: folE.
5. 7,8-Dihydroneopterin 3'-triphosphate <=> Dihydroneopterin phosphate. Reaction R04638.
6. Dihydroneopterin phosphate <=> 7,8-Dihydroneopterin. Reaction R04621.
  Alternative to steps 5-6: 7,8-Dihydroneopterin 3'-triphosphate <=> 7,8-Dihydroneopterin. 7,8-Dihydroneopterin 3'-triphosphate + 3 H2O <=> 7,8-Dihydroneopterin + 3 Orthophosphate (R04620, EC 3.1.3.1). Catalysed by alkaline phosphatase: FKX85_12640.
7. 7,8-Dihydroneopterin <=> 6-(Hydroxymethyl)-7,8-dihydropterin. 7,8-Dihydroneopterin <=> Glycolaldehyde + 6-(Hydroxymethyl)-7,8-dihydropterin (R03504, EC 4.1.2.25). Catalysed by 7,8-dihydroneopterin aldolase/epimerase/oxygenase: folB (FKX85_00525).
8. 6-(Hydroxymethyl)-7,8-dihydropterin <=> 6-Hydroxymethyl-7,8-dihydropterin diphosphate. ATP + 6-(Hydroxymethyl)-7,8-dihydropterin <=> AMP + 6-Hydroxymethyl-7,8-dihydropterin diphosphate (R03503, EC 2.7.6.3). Catalysed by 2-amino-4-hydroxy-6-hydroxymethyldihydropteridine diphosphokinase: folK (FKX85_13195).
9. From the product of step 7: 6-(Hydroxymethyl)-7,8-dihydropterin <=> Dihydropteroate. 6-(Hydroxymethyl)-7,8-dihydropterin + 4-Aminobenzoate <=> Dihydropteroate + H2O (R03066, EC 2.5.1.15). Catalysed by dihydropteroate synthase: folP (FKX85_00690).
10. From the product of step 8: 6-Hydroxymethyl-7,8-dihydropterin diphosphate <=> Dihydropteroate. 6-Hydroxymethyl-7,8-dihydropterin diphosphate + 4-Aminobenzoate <=> Diphosphate + Dihydropteroate (R03067, EC 2.5.1.15). Catalysed by dihydropteroate synthase: folP.
11. Dihydropteroate <=> Dihydrofolate. ATP + Dihydropteroate + L-Glutamate <=> ADP + Orthophosphate + Dihydrofolate (R02237, EC 6.3.2.12, 6.3.2.17). Catalysed by dihydrofolate synthase / folylpolyglutamate synthase: FKX85_16050.
12. Dihydrofolate <=> Tetrahydrofolate. Tetrahydrofolate + NAD+ <=> Dihydrofolate + NADH + H+ (R00936, EC 1.5.1.3). Catalysed by dihydrofolate reductase: FKX85_11675. Alternatively: Tetrahydrofolate + NADP+ <=> Dihydrofolate + NADPH + H+ (R00939, EC 1.5.1.3). Catalysed by dihydrofolate reductase: FKX85_11675.

Pentose phosphate pathway (Pentose phosphate cycle) (module M00004, complete in this genome):
1. beta-D-Glucose 6-phosphate <=> D-Glucono-1,5-lactone 6-phosphate. beta-D-Glucose 6-phosphate + NADP+ <=> D-Glucono-1,5-lactone 6-phosphate + NADPH + H+ (R02736, EC 1.1.1.363, 1.1.1.49). Catalysed by glucose-6-phosphate 1-dehydrogenase: FKX85_13545. Alternatively: beta-D-Glucose 6-phosphate + NAD+ <=> D-Glucono-1,5-lactone 6-phosphate + NADH + H+ (R10907, EC 1.1.1.363). Catalysed by glucose-6-phosphate 1-dehydrogenase: FKX85_13545.
2. D-Glucono-1,5-lactone 6-phosphate <=> 6-Phospho-D-gluconate. D-Glucono-1,5-lactone 6-phosphate + H2O <=> 6-Phospho-D-gluconate (R02035, EC 3.1.1.31). Catalysed by 6-phosphogluconolactonase: pgl (FKX85_13550); 6-phosphogluconolactonase: FKX85_17555.
3. 6-Phospho-D-gluconate <=> D-Ribulose 5-phosphate. 6-Phospho-D-gluconate + NADP+ <=> D-Ribulose 5-phosphate + CO2 + NADPH + H+ (R01528, EC 1.1.1.44). Catalysed by 6-phosphogluconate dehydrogenase: gndA (FKX85_02020), gndA (FKX85_13540), gnd (FKX85_19475). Alternatively: 6-Phospho-D-gluconate + NAD+ <=> D-Ribulose 5-phosphate + CO2 + NADH + H+ (R10221, EC 1.1.1.343). Catalysed by 6-phosphogluconate dehydrogenase: gndA, gnd.
4. D-Ribulose 5-phosphate <=> D-Xylulose 5-phosphate (R01529, EC 5.1.3.1). Catalysed by ribulose-phosphate 3-epimerase: FKX85_15680.
5. From the product of step 3: D-Ribulose 5-phosphate <=> D-Ribose 5-phosphate. D-Ribose 5-phosphate <=> D-Ribulose 5-phosphate (R01056, EC 5.3.1.6). Catalysed by ribose 5-phosphate isomerase B: rpiB (FKX85_04460), FKX85_13535.
6. D-Ribose 5-phosphate + D-Xylulose 5-phosphate <=> Sedoheptulose 7-phosphate + D-Glyceraldehyde 3-phosphate. Sedoheptulose 7-phosphate + D-Glyceraldehyde 3-phosphate <=> D-Ribose 5-phosphate + D-Xylulose 5-phosphate (R01641, EC 2.2.1.1). Catalysed by transketolase: FKX85_03955, FKX85_03960, FKX85_13835, FKX85_13840.
7. Sedoheptulose 7-phosphate + D-Glyceraldehyde 3-phosphate <=> D-Erythrose 4-phosphate + D-Fructose 6-phosphate (R08575, EC 2.2.1.2). Catalysed by transaldolase: fsa (FKX85_11950).
8. D-Erythrose 4-phosphate + D-Xylulose 5-phosphate <=> D-Fructose 6-phosphate + D-Glyceraldehyde 3-phosphate. D-Fructose 6-phosphate + D-Glyceraldehyde 3-phosphate <=> D-Erythrose 4-phosphate + D-Xylulose 5-phosphate (R01067, EC 2.2.1.1). Catalysed by transketolase: FKX85_03955, FKX85_03960, FKX85_13835, FKX85_13840.
9. D-Fructose 6-phosphate <=> alpha-D-Glucose 6-phosphate. alpha-D-Glucose 6-phosphate <=> D-Fructose 6-phosphate (R13199, EC 5.3.1.9). Catalysed by glucose-6-phosphate isomerase: FKX85_18930.
10. alpha-D-Glucose 6-phosphate <=> beta-D-Glucose 6-phosphate (R02739, EC 5.3.1.9). Catalysed by glucose-6-phosphate isomerase: FKX85_18930.

Citrate cycle (TCA cycle, Krebs cycle) (module M00009, complete in this genome):
1. Acetyl-CoA + Oxaloacetate <=> Citrate. Citrate + CoA <=> Acetyl-CoA + H2O + Oxaloacetate (R00351, EC 2.3.3.1). Catalysed by citrate synthase: FKX85_14435.
2. Citrate <=> Isocitrate. Citrate <=> cis-Aconitate + H2O (R01325, EC 4.2.1.3). Catalysed by aconitate hydratase: FKX85_12115, acnA (FKX85_18950). Then: Isocitrate <=> cis-Aconitate + H2O (R01900, EC 4.2.1.3). Catalysed by aconitate hydratase: FKX85_12115, acnA. Alternatively: Citrate <=> Isocitrate (R01324, EC 4.2.1.3). Catalysed by aconitate hydratase: FKX85_12115, acnA.
3. Isocitrate <=> 2-Oxoglutarate. Isocitrate + NADP+ <=> Oxalosuccinate + NADPH + H+ (R01899, EC 1.1.1.42). Catalysed by isocitrate dehydrogenase: FKX85_08960, FKX85_19065. Then: Oxalosuccinate <=> 2-Oxoglutarate + CO2 (R00268, EC 1.1.1.42). Catalysed by isocitrate dehydrogenase: FKX85_08960, FKX85_19065. Alternatively: Isocitrate + NADP+ <=> 2-Oxoglutarate + CO2 + NADPH + H+ (R00267, EC 1.1.1.42). Catalysed by isocitrate dehydrogenase: FKX85_08960, FKX85_19065.
4. 2-Oxoglutarate + Enzyme N6-(lipoyl)lysine => [Dihydrolipoyllysine-residue succinyltransferase] S-succinyldihydrolipoyllysine. 2-Oxoglutarate + Thiamin diphosphate <=> 3-Carboxy-1-hydroxypropyl-ThPP + CO2 (R00621, EC 1.2.4.2). Catalysed by 2-oxoglutarate dehydrogenase E1 component: FKX85_03495. Then: 3-Carboxy-1-hydroxypropyl-ThPP + Enzyme N6-(lipoyl)lysine <=> [Dihydrolipoyllysine-residue succinyltransferase] S-succinyldihydrolipoyllysine + Thiamin diphosphate (R03316, EC 1.2.4.2). Catalysed by 2-oxoglutarate dehydrogenase E1 component: FKX85_03495. Alternatively: 2-Oxoglutarate + Enzyme N6-(lipoyl)lysine <=> [Dihydrolipoyllysine-residue succinyltransferase] S-succinyldihydrolipoyllysine + CO2 (R01700, EC 1.2.4.2). Catalysed by 2-oxoglutarate dehydrogenase E1 component: FKX85_03495.
5. [Dihydrolipoyllysine-residue succinyltransferase] S-succinyldihydrolipoyllysine => Succinyl-CoA + Enzyme N6-(dihydrolipoyl)lysine. Succinyl-CoA + Enzyme N6-(dihydrolipoyl)lysine <=> CoA + [Dihydrolipoyllysine-residue succinyltransferase] S-succinyldihydrolipoyllysine (R02570, EC 2.3.1.61). Catalysed by 2-oxoglutarate dehydrogenase E2 component (dihydrolipoamide succinyltransferase): odhB (FKX85_03490), FKX85_11665.
6. Enzyme N6-(dihydrolipoyl)lysine <=> Enzyme N6-(lipoyl)lysine. Enzyme N6-(dihydrolipoyl)lysine + NAD+ <=> Enzyme N6-(lipoyl)lysine + NADH + H+ (R07618, EC 1.8.1.4). Catalysed by dihydrolipoyl dehydrogenase: lpdA (FKX85_03480), lpdA (FKX85_21025).
7. Succinyl-CoA <=> Succinate. ATP + Succinate + CoA <=> ADP + Orthophosphate + Succinyl-CoA (R00405, EC 6.2.1.5). Catalysed by succinyl-CoA synthetase alpha subunit: sucD (FKX85_00075); succinyl-CoA synthetase beta subunit: sucC (FKX85_13755).
8. Succinate <=> Fumarate. Quinone + Succinate <=> Hydroquinone + Fumarate (R02164, EC 1.3.5.1). Catalysed by succinate dehydrogenase flavoprotein subunit: FKX85_13255; succinate dehydrogenase iron-sulfur subunit: FKX85_13260; succinate dehydrogenase cytochrome b subunit: FKX85_13250.
9. Fumarate <=> (S)-Malate. (S)-Malate <=> Fumarate + H2O (R01082, EC 4.2.1.2). Catalysed by fumarate hydratase, class II: fumC (FKX85_06395).
10. (S)-Malate <=> Oxaloacetate. (S)-Malate + NAD+ <=> Oxaloacetate + NADH + H+ (R00342, EC 1.1.1.37). Catalysed by malate dehydrogenase: mdh (FKX85_09870).

Valine/isoleucine biosynthesis, pyruvate => valine / 2-oxobutanoate => isoleucine (module M00019, complete in this genome):
1. Pyruvate <=> (S)-2-Acetolactate. (S)-2-Acetolactate + CO2 <=> 2 Pyruvate (R00226, EC 2.2.1.6). Catalysed by acetolactate synthase I/II/III large subunit: ilvB (FKX85_09775); acetolactate synthase I/III small subunit: ilvN (FKX85_09780).
2. (S)-2-Acetolactate <=> 3-Hydroxy-3-methyl-2-oxobutanoic acid (R05071, EC 1.1.1.86). Catalysed by ketol-acid reductoisomerase: ilvC (FKX85_09785).
3. 3-Hydroxy-3-methyl-2-oxobutanoic acid => (R)-2,3-Dihydroxy-3-methylbutanoate. (R)-2,3-Dihydroxy-3-methylbutanoate + NADP+ <=> 3-Hydroxy-3-methyl-2-oxobutanoic acid + NADPH + H+ (R04440, EC 1.1.1.86). Catalysed by ketol-acid reductoisomerase: ilvC.
  Alternative to steps 2-3: (S)-2-Acetolactate => (R)-2,3-Dihydroxy-3-methylbutanoate. (R)-2,3-Dihydroxy-3-methylbutanoate + NADP+ <=> (S)-2-Acetolactate + NADPH + H+ (R04439, EC 1.1.1.86). Catalysed by ketol-acid reductoisomerase: ilvC.
4. (R)-2,3-Dihydroxy-3-methylbutanoate <=> 3-Methyl-2-oxobutanoic acid. (R)-2,3-Dihydroxy-3-methylbutanoate <=> 3-Methyl-2-oxobutanoic acid + H2O (R04441, EC 4.2.1.9). Catalysed by dihydroxy-acid dehydratase: ilvD (FKX85_09770), ilvD (FKX85_19825).
5. 3-Methyl-2-oxobutanoic acid <=> L-Valine. L-Valine + 2-Oxoglutarate <=> 3-Methyl-2-oxobutanoic acid + L-Glutamate (R01214, EC 2.6.1.42). Catalysed by branched-chain amino acid aminotransferase: FKX85_00045, FKX85_07765, FKX85_10470.
6. New starting compound: 2-Oxobutanoate <=> (S)-2-Aceto-2-hydroxybutanoate. Pyruvate + 2-Oxobutanoate <=> (S)-2-Aceto-2-hydroxybutanoate + CO2 (R08648, EC 2.2.1.6). Catalysed by acetolactate synthase I/II/III large subunit: ilvB; acetolactate synthase I/III small subunit: ilvN.
7. (S)-2-Aceto-2-hydroxybutanoate <=> (R)-3-Hydroxy-3-methyl-2-oxopentanoate (R05069, EC 1.1.1.86). Catalysed by ketol-acid reductoisomerase: ilvC.
8. (R)-3-Hydroxy-3-methyl-2-oxopentanoate => (R)-2,3-Dihydroxy-3-methylpentanoate. (R)-2,3-Dihydroxy-3-methylpentanoate + NADP+ <=> (R)-3-Hydroxy-3-methyl-2-oxopentanoate + NADPH + H+ (R05068, EC 1.1.1.86). Catalysed by ketol-acid reductoisomerase: ilvC.
9. (R)-2,3-Dihydroxy-3-methylpentanoate <=> (S)-3-Methyl-2-oxopentanoic acid. (R)-2,3-Dihydroxy-3-methylpentanoate <=> (S)-3-Methyl-2-oxopentanoic acid + H2O (R05070, EC 4.2.1.9). Catalysed by dihydroxy-acid dehydratase: ilvD.
10. (S)-3-Methyl-2-oxopentanoic acid <=> L-Isoleucine. L-Isoleucine + 2-Oxoglutarate <=> (S)-3-Methyl-2-oxopentanoic acid + L-Glutamate (R02199, EC 2.6.1.42). Catalysed by branched-chain amino acid aminotransferase: FKX85_00045, FKX85_07765, FKX85_10470.

De novo purine biosynthesis, PRPP + glutamine => IMP (module M00048, complete in this genome):
1. 5-Phospho-alpha-D-ribose 1-diphosphate + L-Glutamine <=> 5-Phosphoribosylamine. 5-Phosphoribosylamine + Diphosphate + L-Glutamate <=> L-Glutamine + 5-Phospho-alpha-D-ribose 1-diphosphate + H2O (R01072, EC 2.4.2.14). Catalysed by amidophosphoribosyltransferase: FKX85_21210.
2. 5-Phosphoribosylamine <=> 5'-Phosphoribosylglycinamide. ATP + 5-Phosphoribosylamine + Glycine <=> ADP + Orthophosphate + 5'-Phosphoribosylglycinamide (R04144, EC 6.3.4.13). Catalysed by phosphoribosylamine---glycine ligase: purD (FKX85_00810).
3. 5'-Phosphoribosylglycinamide <=> 5'-Phosphoribosyl-N-formylglycinamide. 10-Formyltetrahydrofolate + 5'-Phosphoribosylglycinamide <=> Tetrahydrofolate + 5'-Phosphoribosyl-N-formylglycinamide (R04325, EC 2.1.2.2). Catalysed by phosphoribosylglycinamide formyltransferase 1: purN (FKX85_07030).
4. 5'-Phosphoribosyl-N-formylglycinamide <=> 2-(Formamido)-N1-(5'-phosphoribosyl)acetamidine. ATP + 5'-Phosphoribosyl-N-formylglycinamide + L-Glutamine + H2O <=> ADP + Orthophosphate + 2-(Formamido)-N1-(5'-phosphoribosyl)acetamidine + L-Glutamate (R04463, EC 6.3.5.3). Catalysed by phosphoribosylformylglycinamidine synthase: purL (FKX85_20470).
5. 2-(Formamido)-N1-(5'-phosphoribosyl)acetamidine <=> Aminoimidazole ribotide. ATP + 2-(Formamido)-N1-(5'-phosphoribosyl)acetamidine <=> ADP + Orthophosphate + Aminoimidazole ribotide (R04208, EC 6.3.3.1). Catalysed by phosphoribosylformylglycinamidine cyclo-ligase: FKX85_03290.
6. Aminoimidazole ribotide <=> 5-Carboxyamino-1-(5-phospho-D-ribosyl)imidazole. ATP + Aminoimidazole ribotide + HCO3- <=> ADP + Orthophosphate + 5-Carboxyamino-1-(5-phospho-D-ribosyl)imidazole (R07404, EC 6.3.4.18). Catalysed by 5-(carboxyamino)imidazole ribonucleotide synthase: FKX85_06180.
7. 5-Carboxyamino-1-(5-phospho-D-ribosyl)imidazole <=> 1-(5-Phospho-D-ribosyl)-5-amino-4-imidazolecarboxylate (R07405, EC 5.4.99.18). Catalysed by 5-(carboxyamino)imidazole ribonucleotide mutase: purE (FKX85_06185).
8. 1-(5-Phospho-D-ribosyl)-5-amino-4-imidazolecarboxylate <=> 1-(5'-Phosphoribosyl)-5-amino-4-(N-succinocarboxamide)-imidazole. ATP + 1-(5-Phospho-D-ribosyl)-5-amino-4-imidazolecarboxylate + L-Aspartate <=> ADP + Orthophosphate + 1-(5'-Phosphoribosyl)-5-amino-4-(N-succinocarboxamide)-imidazole (R04591, EC 6.3.2.6). Catalysed by phosphoribosylaminoimidazole-succinocarboxamide synthase: FKX85_17460.
9. 1-(5'-Phosphoribosyl)-5-amino-4-(N-succinocarboxamide)-imidazole <=> 1-(5'-Phosphoribosyl)-5-amino-4-imidazolecarboxamide. 1-(5'-Phosphoribosyl)-5-amino-4-(N-succinocarboxamide)-imidazole <=> Fumarate + 1-(5'-Phosphoribosyl)-5-amino-4-imidazolecarboxamide (R04559, EC 4.3.2.2). Catalysed by adenylosuccinate lyase: purB (FKX85_01805).
10. 1-(5'-Phosphoribosyl)-5-amino-4-imidazolecarboxamide <=> 1-(5'-Phosphoribosyl)-5-formamido-4-imidazolecarboxamide. 10-Formyltetrahydrofolate + 1-(5'-Phosphoribosyl)-5-amino-4-imidazolecarboxamide <=> Tetrahydrofolate + 1-(5'-Phosphoribosyl)-5-formamido-4-imidazolecarboxamide (R04560, EC 2.1.2.3). Catalysed by phosphoribosylaminoimidazolecarboxamide formyltransferase / IMP cyclohydrolase: purH (FKX85_07025).
11. 1-(5'-Phosphoribosyl)-5-formamido-4-imidazolecarboxamide <=> IMP. IMP + H2O <=> 1-(5'-Phosphoribosyl)-5-formamido-4-imidazolecarboxamide (R01127, EC 3.5.4.10). Catalysed by phosphoribosylaminoimidazolecarboxamide formyltransferase / IMP cyclohydrolase: purH.

Glycolysis (Embden-Meyerhof pathway), glucose => pyruvate (module M00001, complete in this genome):
1. alpha-D-Glucose <=> alpha-D-Glucose 6-phosphate. ATP + alpha-D-Glucose <=> ADP + alpha-D-Glucose 6-phosphate (R01786, EC 2.7.1.2). Catalysed by glucokinase: FKX85_16350, FKX85_17030, FKX85_18295. Alternatively: Polyphosphate + alpha-D-Glucose <=> Polyphosphate + alpha-D-Glucose 6-phosphate (R02189, EC 2.7.1.63). Catalysed by polyphosphate glucokinase: FKX85_09320.
2. alpha-D-Glucose 6-phosphate <=> D-Fructose 6-phosphate. Reaction R13199 (FKX85_18930), as in step 9 of module M00004.
3. D-Fructose 6-phosphate <=> D-Fructose 1,6-bisphosphate. ATP + D-Fructose 6-phosphate <=> ADP + D-Fructose 1,6-bisphosphate (R00756, EC 2.7.1.11). Catalysed by 6-phosphofructokinase 1: pfkA (FKX85_10980), pfkA (FKX85_11245).
4. D-Fructose 1,6-bisphosphate <=> Glycerone phosphate + D-Glyceraldehyde 3-phosphate (R01068, EC 4.1.2.13). Catalysed by fructose-bisphosphate aldolase, class II: fbaA (FKX85_13520).
5. Glycerone phosphate <=> D-Glyceraldehyde 3-phosphate. D-Glyceraldehyde 3-phosphate <=> Glycerone phosphate (R01015, EC 5.3.1.1). Catalysed by triosephosphate isomerase (TIM): FKX85_04415.
6. D-Glyceraldehyde 3-phosphate <=> 3-Phospho-D-glyceroyl phosphate. D-Glyceraldehyde 3-phosphate + Orthophosphate + NAD+ <=> 3-Phospho-D-glyceroyl phosphate + NADH + H+ (R01061, EC 1.2.1.12). Catalysed by glyceraldehyde 3-phosphate dehydrogenase (phosphorylating): gap (FKX85_13935), gap (FKX85_14305).
7. 3-Phospho-D-glyceroyl phosphate <=> 3-Phospho-D-glycerate. ATP + 3-Phospho-D-glycerate <=> ADP + 3-Phospho-D-glyceroyl phosphate (R01512, EC 2.7.2.3). Catalysed by phosphoglycerate kinase: FKX85_01645.
8. 3-Phospho-D-glycerate <=> 2-Phospho-D-glycerate. 2-Phospho-D-glycerate <=> 3-Phospho-D-glycerate (R01518, EC 5.4.2.12). Catalysed by 2,3-bisphosphoglycerate-independent phosphoglycerate mutase: FKX85_06370.
9. 2-Phospho-D-glycerate <=> Phosphoenolpyruvate. 2-Phospho-D-glycerate <=> Phosphoenolpyruvate + H2O (R00658, EC 4.2.1.11). Catalysed by enolase 1/2/3: FKX85_01100.
10. Phosphoenolpyruvate <=> Pyruvate. ATP + Pyruvate <=> ADP + Phosphoenolpyruvate (R00200, EC 2.7.1.40). Catalysed by pyruvate kinase: pyk (FKX85_10930).

Histidine biosynthesis, PRPP => histidine (module M00026, complete in this genome):
1. 5-Phospho-alpha-D-ribose 1-diphosphate <=> 1-(5-Phospho-D-ribosyl)-ATP. 1-(5-Phospho-D-ribosyl)-ATP + Diphosphate <=> ATP + 5-Phospho-alpha-D-ribose 1-diphosphate (R01071, EC 2.4.2.17). Catalysed by ATP phosphoribosyltransferase: FKX85_11735.
2. 1-(5-Phospho-D-ribosyl)-ATP <=> Phosphoribosyl-AMP. 1-(5-Phospho-D-ribosyl)-ATP + H2O <=> Phosphoribosyl-AMP + Diphosphate (R04035, EC 3.6.1.31). Catalysed by phosphoribosyl-AMP cyclohydrolase / phosphoribosyl-ATP pyrophosphohydrolase: FKX85_12035.
3. Phosphoribosyl-AMP <=> 5-(5-Phospho-D-ribosylaminoformimino)-1-(5-phosphoribosyl)-imidazole-4-carboxamide. Phosphoribosyl-AMP + H2O <=> 5-(5-Phospho-D-ribosylaminoformimino)-1-(5-phosphoribosyl)-imidazole-4-carboxamide (R04037, EC 3.5.4.19). Catalysed by phosphoribosyl-AMP cyclohydrolase / phosphoribosyl-ATP pyrophosphohydrolase: FKX85_12035.
4. 5-(5-Phospho-D-ribosylaminoformimino)-1-(5-phosphoribosyl)-imidazole-4-carboxamide <=> N-(5'-Phospho-D-1'-ribulosylformimino)-5-amino-1-(5''-phospho-D-ribosyl)-4-imidazolecarboxamide (R04640, EC 5.3.1.16). Catalysed by phosphoribosylformimino-5-aminoimidazole carboxamide ribotide isomerase: FKX85_06085, hisA (FKX85_12025).
5. N-(5'-Phospho-D-1'-ribulosylformimino)-5-amino-1-(5''-phospho-D-ribosyl)-4-imidazolecarboxamide <=> D-erythro-1-(Imidazol-4-yl)glycerol 3-phosphate. N-(5'-Phospho-D-1'-ribulosylformimino)-5-amino-1-(5''-phospho-D-ribosyl)-4-imidazolecarboxamide + L-Glutamine <=> D-erythro-1-(Imidazol-4-yl)glycerol 3-phosphate + 1-(5'-Phosphoribosyl)-5-amino-4-imidazolecarboxamide + L-Glutamate (R04558, EC 4.3.2.10). Catalysed by imidazole glycerol-phosphate synthase subunit HisF: hisF (FKX85_12030); imidazole glycerol-phosphate synthase subunit HisH: hisH (FKX85_12020).
6. D-erythro-1-(Imidazol-4-yl)glycerol 3-phosphate <=> 3-(Imidazol-4-yl)-2-oxopropyl phosphate. D-erythro-1-(Imidazol-4-yl)glycerol 3-phosphate <=> 3-(Imidazol-4-yl)-2-oxopropyl phosphate + H2O (R03457, EC 4.2.1.19). Catalysed by imidazoleglycerol-phosphate dehydratase / histidinol-phosphatase: hisB (FKX85_11720).
7. 3-(Imidazol-4-yl)-2-oxopropyl phosphate <=> L-Histidinol phosphate. L-Histidinol phosphate + 2-Oxoglutarate <=> 3-(Imidazol-4-yl)-2-oxopropyl phosphate + L-Glutamate (R03243, EC 2.6.1.9). Catalysed by histidinol-phosphate aminotransferase: hisC (FKX85_11725).
8. L-Histidinol phosphate <=> L-Histidinol. L-Histidinol phosphate + H2O <=> L-Histidinol + Orthophosphate (R03013, EC 3.1.3.15). Catalysed by imidazoleglycerol-phosphate dehydratase / histidinol-phosphatase: hisB.
